A KEGG organism pathway
Organism: Marinilactibacillus sp. 15R (Prokaryotes > Bacteria > Bacilli > Marinilactibacillus)
Projected from a reference pathway through KEGG orthologs, so not all of it need apply to this organism.

[Reaction sequence 1 (genes listed for only part of it)]
Step 1: IMP => Xanthosine 5'-phosphate. IMP + NAD+ + H2O <=> Xanthosine 5'-phosphate + NADH + H+ (R01130, EC 1.1.1.205). Catalysed by IMP dehydrogenase: BKP56_03880.
Step 2: Xanthosine 5'-phosphate => GMP. ATP + Xanthosine 5'-phosphate + Ammonia <=> AMP + Diphosphate + GMP (R01230, EC 6.3.5.2). Catalysed by GMP synthase (glutamine-hydrolysing): BKP56_05460. Alternatively: ATP + Xanthosine 5'-phosphate + L-Glutamine + H2O <=> AMP + Diphosphate + GMP + L-Glutamate (R01231, EC 6.3.5.2). Catalysed by GMP synthase (glutamine-hydrolysing): BKP56_05460.
Step 3: GMP <=> GDP. ATP + GMP <=> ADP + GDP (R00332, EC 2.7.4.8). Catalysed by guanylate kinase: BKP56_04505, BKP56_08315.
Step 4: GDP <=> GTP. Reaction R00330. No gene is listed for this step.

[Reaction sequence 2 (genes listed for only part of it)]
Step 1: ADP => dADP. dADP + Thioredoxin disulfide + H2O <=> Thioredoxin + ADP (R02017, EC 1.17.4.1). Catalysed by ribonucleoside-diphosphate reductase alpha chain: BKP56_00330; ribonucleoside-diphosphate reductase beta chain: BKP56_00325.
Step 2: dADP <=> dATP. Reaction R01137. No gene is listed for this step.
Step 3: New starting compound: GDP => dGDP. dGDP + Thioredoxin disulfide + H2O <=> GDP + Thioredoxin (R02019, EC 1.17.4.1). Catalysed by ribonucleoside-diphosphate reductase alpha chain: BKP56_00330; ribonucleoside-diphosphate reductase beta chain: BKP56_00325.
Step 4: dGDP <=> dGTP. Reaction R01857. No gene is listed for this step.
Step 5: New starting compound: CDP => dCDP. dCDP + Thioredoxin disulfide + H2O <=> Thioredoxin + CDP (R02024, EC 1.17.4.1). Catalysed by ribonucleoside-diphosphate reductase alpha chain: BKP56_00330; ribonucleoside-diphosphate reductase beta chain: BKP56_00325.
Step 6: dCDP <=> dCTP. Reaction R02326. No gene is listed for this step.
Step 7: New starting compound: UDP <=> dUDP. dUDP + Thioredoxin disulfide + H2O <=> Thioredoxin + UDP (R02018, EC 1.17.4.1). Catalysed by ribonucleoside-diphosphate reductase alpha chain: BKP56_00330; ribonucleoside-diphosphate reductase beta chain: BKP56_00325.
Step 8: dUDP <=> dUTP. Reaction R02331. No gene is listed for this step.

[Reaction sequence 3 (genes listed for only part of it)]
Step 1: UDP <=> dUDP. Reaction R02018 (BKP56_00330, BKP56_00325), as in step 7 of reaction sequence 2.
Step 2: dUDP <=> dUTP. Reaction R02331. No gene is listed for this step.
Step 3: dUTP => dUMP. dUTP + H2O <=> dUMP + Diphosphate (R02100, EC 3.6.1.23). Catalysed by dUTP diphosphatase: BKP56_01990.
Step 4: dUMP => dTMP. dUMP + 5,10-Methylenetetrahydrofolate <=> Dihydrofolate + dTMP (R02101, EC 2.1.1.45). Catalysed by thymidylate synthase: BKP56_09465.
Step 5: dTMP => dTDP. ATP + dTMP <=> ADP + dTDP (R02094, EC 2.7.4.9). Catalysed by dTMP kinase: BKP56_00360.
Step 6: dTDP <=> dTTP. Reaction R02093. No gene is listed for this step.

[Reaction sequence 4 (genes listed for only part of it)]
Step 1: IMP => N6-(1,2-Dicarboxyethyl)-AMP. GTP + IMP + L-Aspartate <=> GDP + Orthophosphate + N6-(1,2-Dicarboxyethyl)-AMP (R01135, EC 6.3.4.4). Catalysed by adenylosuccinate synthase: BKP56_02800.
Step 2: N6-(1,2-Dicarboxyethyl)-AMP => AMP. N6-(1,2-Dicarboxyethyl)-AMP <=> Fumarate + AMP (R01083, EC 4.3.2.2). Catalysed by adenylosuccinate lyase: BKP56_04345.
Step 3: AMP <=> ADP. ATP + AMP <=> 2 ADP (R00127, EC 2.7.4.3). Catalysed by adenylate kinase: BKP56_01730, BKP56_12885, BKP56_12930.
Step 4: ADP <=> ATP. Reaction R00331. No gene is listed for this step.

[Reaction sequence 5 (genes listed for only part of it)]
Step 1: UMP <=> UDP. ATP + UMP <=> ADP + UDP (R00158, EC 2.7.4.22). Catalysed by uridylate kinase: BKP56_08820.
Step 2: UDP <=> UTP. Reaction R00156. No gene is listed for this step.
Step 3: UTP => CTP. ATP + UTP + Ammonia <=> ADP + Orthophosphate + CTP (R00571, EC 6.3.4.2). Catalysed by CTP synthase: BKP56_04675. Alternatively: ATP + UTP + L-Glutamine + H2O <=> ADP + Orthophosphate + CTP + L-Glutamate (R00573, EC 6.3.4.2). Catalysed by CTP synthase: BKP56_04675.
Step 4: CTP <=> CDP. Reaction R00570. No gene is listed for this step.

[Further reactions]
- Adenosine => Inosine. Adenosine + H2O <=> Inosine + Ammonia (R01560, EC 3.5.4.4). Catalysed by adenosine deaminase: BKP56_01590; purine-nucleoside/S-methyl-5'-thioadenosine phosphorylase / adenosine deaminase: BKP56_12555.
- Inosine <=> Hypoxanthine. Inosine + Orthophosphate <=> Hypoxanthine + alpha-D-Ribose 1-phosphate (R01863, EC 2.4.2.1). Catalysed by purine-nucleoside phosphorylase: BKP56_08505; purine-nucleoside phosphorylase: BKP56_09525; purine-nucleoside/S-methyl-5'-thioadenosine phosphorylase / adenosine deaminase: BKP56_12555.
- Guanosine <=> Guanine. Guanosine + Orthophosphate <=> Guanine + alpha-D-Ribose 1-phosphate (R02147, EC 2.4.2.1). Catalysed by purine-nucleoside phosphorylase: BKP56_08505; purine-nucleoside phosphorylase: BKP56_09525; purine-nucleoside/S-methyl-5'-thioadenosine phosphorylase / adenosine deaminase: BKP56_12555.
- Adenine <=> AMP. AMP + Diphosphate <=> Adenine + 5-Phospho-alpha-D-ribose 1-diphosphate (R00190, EC 2.4.2.7). Catalysed by adenine phosphoribosyltransferase: BKP56_08755.
- Hypoxanthine => IMP. IMP + Diphosphate <=> Hypoxanthine + 5-Phospho-alpha-D-ribose 1-diphosphate (R01132, EC 2.4.2.8). Catalysed by hypoxanthine phosphoribosyltransferase: BKP56_00535.
- GMP => IMP. IMP + Ammonia + NADP+ <=> GMP + NADPH + H+ (R01134, EC 1.7.1.7). Catalysed by GMP reductase: BKP56_04515.
- Deoxyguanosine <=> Guanine. Deoxyguanosine + Orthophosphate <=> Guanine + 2-Deoxy-D-ribose 1-phosphate (R01969, EC 2.4.2.1). Catalysed by purine-nucleoside phosphorylase: BKP56_08505; purine-nucleoside phosphorylase: BKP56_09525.
- Guanine => GMP. GMP + Diphosphate <=> Guanine + 5-Phospho-alpha-D-ribose 1-diphosphate (R01229, EC 2.4.2.8). Catalysed by hypoxanthine phosphoribosyltransferase: BKP56_00535.
- dGMP <=> dGDP. ATP + dGMP <=> ADP + dGDP (R02090, EC 2.7.4.8). Catalysed by guanylate kinase: BKP56_04505, BKP56_08315.
- Uracil => UMP. UMP + Diphosphate <=> Uracil + 5-Phospho-alpha-D-ribose 1-diphosphate (R00966, EC 2.4.2.9). Catalysed by uracil phosphoribosyltransferase: BKP56_06195; pyrimidine operon attenuation protein / uracil phosphoribosyltransferase: BKP56_08185, BKP56_09850.
- Uridine => UMP. ATP + Uridine <=> ADP + UMP (R00964, EC 2.7.1.48). Catalysed by uridine kinase: BKP56_08035.
- Uridine => UMP. GTP + Uridine <=> GDP + UMP (R00968, EC 2.7.1.48). Catalysed by uridine kinase: BKP56_08035.
- Uridine <=> Uracil. Uridine + Orthophosphate <=> Uracil + alpha-D-Ribose 1-phosphate (R01876, EC 2.4.2.2). Catalysed by pyrimidine-nucleoside phosphorylase: deoA (BKP56_05340).
- Cytidine => CMP. ATP + Cytidine <=> ADP + CMP (R00513, EC 2.7.1.48). Catalysed by uridine kinase: BKP56_08035.
- CMP <=> CDP. ATP + CMP <=> ADP + CDP (R00512, EC 2.7.4.25). Catalysed by CMP/dCMP kinase: BKP56_08565.
- Cytidine => CMP. GTP + Cytidine <=> GDP + CMP (R00517, EC 2.7.1.48). Catalysed by uridine kinase: BKP56_08035.
- Cytidine => Uridine. Cytidine + H2O <=> Uridine + Ammonia (R01878, EC 3.5.4.5). Catalysed by cytidine deaminase: BKP56_09970.
- Cytidine <=> Cytosine. Cytidine + Orthophosphate <=> Cytosine + alpha-D-Ribose 1-phosphate (R02296, EC 2.4.2.2). Catalysed by pyrimidine-nucleoside phosphorylase: deoA.
- dCMP => dUMP. dCMP + H2O <=> dUMP + Ammonia (R01663, EC 3.5.4.12). Catalysed by dCMP deaminase: BKP56_08160.
- dUMP => dUDP. ATP + dUMP <=> ADP + dUDP (R02098, EC 2.7.4.9). Catalysed by dTMP kinase: BKP56_00360.
- Deoxyuridine => dUMP. ATP + Deoxyuridine <=> ADP + dUMP (R02099, EC 2.7.1.21). Catalysed by thymidine kinase: BKP56_06175.
- dCMP <=> dCDP. ATP + dCMP <=> ADP + dCDP (R01665, EC 2.7.4.25). Catalysed by CMP/dCMP kinase: BKP56_08565.
- Deoxycytidine => Deoxyuridine. Deoxycytidine + H2O <=> Deoxyuridine + Ammonia (R02485, EC 3.5.4.5). Catalysed by cytidine deaminase: BKP56_09970.
- Thymidine => dTMP. ATP + Thymidine <=> ADP + dTMP (R01567, EC 2.7.1.21). Catalysed by thymidine kinase: BKP56_06175.
- Thymidine <=> Thymine. Thymidine + Orthophosphate <=> Thymine + 2-Deoxy-D-ribose 1-phosphate (R01570, EC 2.4.2.2). Catalysed by pyrimidine-nucleoside phosphorylase: deoA.
- Adenosine <=> Adenine. Adenosine + Orthophosphate <=> Adenine + alpha-D-Ribose 1-phosphate (R01561, EC 2.4.2.1). Catalysed by purine-nucleoside phosphorylase: BKP56_08505; purine-nucleoside phosphorylase: BKP56_09525; purine-nucleoside/S-methyl-5'-thioadenosine phosphorylase / adenosine deaminase: BKP56_12555.
- Xanthine => Xanthosine 5'-phosphate. Xanthosine 5'-phosphate + Diphosphate <=> Xanthine + 5-Phospho-alpha-D-ribose 1-diphosphate (R02142, EC 2.4.2.8). Catalysed by hypoxanthine phosphoribosyltransferase: BKP56_00535.
- Xanthosine <=> Xanthine. Xanthosine + Orthophosphate <=> Xanthine + alpha-D-Ribose 1-phosphate (R02297, EC 2.4.2.1). Catalysed by purine-nucleoside phosphorylase: BKP56_08505; purine-nucleoside phosphorylase: BKP56_09525.
- ATP => dATP. ATP + Formate <=> dATP + CO2 + H2O (R11634, EC 1.1.98.6). Catalysed by ribonucleoside-triphosphate reductase (formate): BKP56_00320.
- GTP => dGTP. GTP + Formate <=> dGTP + CO2 + H2O (R11633, EC 1.1.98.6). Catalysed by ribonucleoside-triphosphate reductase (formate): BKP56_00320.
- UTP => dUTP. UTP + Formate <=> dUTP + CO2 + H2O (R11635, EC 1.1.98.6). Catalysed by ribonucleoside-triphosphate reductase (formate): BKP56_00320.
- CTP => dCTP. CTP + Formate <=> dCTP + CO2 + H2O (R11636, EC 1.1.98.6). Catalysed by ribonucleoside-triphosphate reductase (formate): BKP56_00320.
- XTP => Xanthosine 5'-phosphate. XTP + H2O <=> Xanthosine 5'-phosphate + Diphosphate (R02720, EC 3.6.1.66). Catalysed by XTP/dITP diphosphohydrolase: BKP56_12245.
- dITP => 2'-Deoxyinosine 5'-phosphate. dITP + H2O <=> 2'-Deoxyinosine 5'-phosphate + Diphosphate (R03531, EC 3.6.1.66). Catalysed by XTP/dITP diphosphohydrolase: BKP56_12245.
- Deoxyinosine <=> Hypoxanthine. Deoxyinosine + Orthophosphate <=> Hypoxanthine + 2-Deoxy-D-ribose 1-phosphate (R02748, EC 2.4.2.1). Catalysed by purine-nucleoside phosphorylase: BKP56_08505; purine-nucleoside phosphorylase: BKP56_09525.
- dAMP <=> dADP. ATP + dAMP <=> ADP + dADP (R01547, EC 2.7.4.3). Catalysed by adenylate kinase: BKP56_01730, BKP56_12885, BKP56_12930.
- Deoxyadenosine => Deoxyinosine. Deoxyadenosine + H2O <=> Deoxyinosine + Ammonia (R02556, EC 3.5.4.4). Catalysed by adenosine deaminase: BKP56_01590.
- Deoxyadenosine <=> Adenine. Deoxyadenosine + Orthophosphate <=> Adenine + 2-Deoxy-D-ribose 1-phosphate (R02557, EC 2.4.2.1). Catalysed by purine-nucleoside phosphorylase: BKP56_08505; purine-nucleoside phosphorylase: BKP56_09525.

The pathway described above: Nucleotide metabolism - Marinilactibacillus sp. 15R
KEGG pathway marr01232
Class: Pathway map
